AGORA2 Streptococcus agalactiae BSU133: Vitamin A metabolism
Organism: Streptococcus agalactiae BSU133
4 reactions and 6 genes.

reaction | equation | compartment | EC | gene rule | PMID
RDH1: Retinol Dehydrogenase (All-Trans) | NAD+ + All-trans-Retinol ⇌ H+ + NADH + All-trans-Retinal | cytosol | 1.1.1.1, 1.1.1.105 | SAG0103_RS114665 or QOR44_RS07990 or SAG0103_RS114660 | -
RETI1: Retinol Isomerase (11-Cis) | All-trans-Retinol ⇌ 11-cis-retinol | cytosol | 5.2.1.7 | tpiA | -
HMR_6671: Long-Chain-Alcohol O-Fatty-Acyltransferase | Palmitoyl-CoA (n-C16:0CoA) + 11-cis-retinol ⇌ 11-Cis-Retinyl-Palmitate + CoA | cytosol | 2.3.1.75, 2.3.1.76, 2.3.1.135 | WP_032455489.1 or SAG0103_RS117000 | -
RTNLAT: Acyl-CoA:retinol O-acyltransferase | Acyl coenzyme A + All-trans-Retinol ⇌ Retinyl Ester + CoA + H+ | cytosol | - | SAG0103_RS117000 or WP_032455489.1 | -